One subsystem of bin55.mdl (vicru93/Community-scale-metabolic-modelling-in-AD), a genome-scale metabolic model of an organism or community that the file does not name: 15 reactions and 16 genes.
The model file names no subsystems; reactions are grouped by the subsystem or pathway that their identifiers have in BiGG, VMH, KEGG or MetaCyc, so a group may be only a fragment of its pathway.

1. 1-hydroxy-2-methyl-2-(E)-butenyl 4-diphosphate reductase (dmpp), EC 1.17.1.2
   NADH + H+ + 1-Hydroxy-2-methyl-2-butenyl 4-diphosphate -> H2O + NAD + DMAPP  (cytosol)
   Genes: bin55.fa_assembly.RAST.CDS.1453 and bin55.fa_assembly.RAST.CDS.1145
   Rhea 24828, 24827; KEGG R08210; MetaNetX MNXR97524, MNXR111778

2. Isopentenyl-diphosphate delta3-delta2-isomerase, EC 5.3.3.2
   Isopentenyldiphosphate <-> DMAPP  (cytosol)
   Genes: bin55.fa_assembly.RAST.CDS.1148_mRNA and bin55.fa_assembly.RAST.CDS.1148
   Rhea 23287; KEGG R01123; MetaNetX MNXR100796

3. Dimethylallyl-diphosphate:isopentenyl-diphosphate, EC 2.5.1.1
   Isopentenyldiphosphate + DMAPP -> PPi + H+ + Geranyldiphosphate  (cytosol)
   Rhea 22411; KEGG R01658; MetaNetX MNXR97512

4. Geranyl-diphosphate:isopentenyl-diphosphate geranyltrans-transferase, EC 2.5.1.10
   Isopentenyldiphosphate + Geranyldiphosphate -> PPi + H+ + Farnesyldiphosphate  (cytosol)
   Genes: bin55.fa_assembly.RAST.CDS.696 and bin55.fa_assembly.RAST.CDS.696_mRNA
   Rhea 19364; KEGG R02003; MetaNetX MNXR99634

5. (2E,6E)-farnesyl-diphosphate:isopentenyl-diphosphate farnesyltranstransferase (adding 4 isopentenyl units), EC 2.5.1.30
   4 Isopentenyldiphosphate + Farnesyldiphosphate -> 4 PPi + 4 H+ + all-trans-Heptaprenyl diphosphate  (cytosol)
   Genes: bin55.fa_assembly.RAST.CDS.2164 and bin55.fa_assembly.RAST.CDS.1479_mRNA and bin55.fa_assembly.RAST.CDS.2164_mRNA and bin55.fa_assembly.RAST.CDS.1479
   Rhea 20837, 27797; KEGG R09247; MetaNetX MNXR112684

6. CTP: 2-C-Methyl-D-erythritol 4-phosphate cytidylyltransferase, EC 2.7.7.60
   CTP + 2-C-methyl-D-erythritol4-phosphate -> PPi + 4--cytidine5-diphospho-2-C-methyl-D-erythritol  (cytosol)
   Genes: bin55.fa_assembly.RAST.CDS.1083 and bin55.fa_assembly.RAST.CDS.1083_mRNA
   Rhea 13432; KEGG R05633; MetaNetX MNXR96807

7. ATP:4-(Cytidine 5'-diphospho)-2-C-methyl-D-erythritol 2-phosphotransferase, EC 2.7.1.148
   ATP + 4--cytidine5-diphospho-2-C-methyl-D-erythritol -> ADP + H+ + 2-phospho-4--cytidine5-diphospho-2-C-methyl-D-erythritol  (cytosol)
   Genes: bin55.fa_assembly.RAST.CDS.1605_mRNA and bin55.fa_assembly.RAST.CDS.1605
   Rhea 18440, 18438; KEGG R05634; MetaNetX MNXR96558

8. 2-Phospho-4-(cytidine 5'-diphospho)-2-C-methyl-D-erythritol CMP-lyase (cyclizing), EC 4.6.1.12
   2-phospho-4--cytidine5-diphospho-2-C-methyl-D-erythritol <-> CMP + 2-C-methyl-D-erythritol2-4-cyclodiphosphate  (cytosol)
   Genes: bin55.fa_assembly.RAST.CDS.1082_mRNA and bin55.fa_assembly.RAST.CDS.1082
   Rhea 23867, 23865; KEGG R05637; MetaNetX MNXR101424

9. isopentenyl-diphosphate:NAD(P)+ oxidoreductase, EC 1.17.1.2
   NADPH + H+ + 1-Hydroxy-2-methyl-2-butenyl 4-diphosphate -> H2O + NADP + Isopentenyldiphosphate  (cytosol)
   Genes: bin55.fa_assembly.RAST.CDS.1453 and bin55.fa_assembly.RAST.CDS.1145
   Rhea 24491; KEGG R05884; MetaNetX MNXR109914, MNXR100810

10. PPTT, EC 2.5.1.-, 2.5.1.33
   Isopentenyldiphosphate + pendp -> PPi + H+ + all-trans-Hexaprenyl diphosphate  (cytosol)
   Genes: bin55.fa_assembly.RAST.CDS.2164 and bin55.fa_assembly.RAST.CDS.1479_mRNA and bin55.fa_assembly.RAST.CDS.2164_mRNA and bin55.fa_assembly.RAST.CDS.1479
   Rhea 22635; KEGG R05613; MetaNetX MNXR103150

11. (2E,6E)-farnesyl-diphosphate:isopentenyl-diphosphate cistransferase (adding 8 isopentenyl units), EC 2.5.1.31
   7 Isopentenyldiphosphate + trans,trans,cis-Geranylgeranyl diphosphate -> 7 PPi + 7 H+ + Bactoprenyl diphosphate  (cytosol)
   Rhea 27554; KEGG R06447; MetaNetX MNXR134649, MNXR110252

12. (R)-Mevalonate:NADP+ oxidoreductase (CoA acylating), EC 1.1.1.34
   HMG-CoA + 2 NADPH + 2 H+ -> Mevalonic acid + 2 NADP + CoA  (cytosol)
   Rhea 15992; KEGG R02082; MetaNetX MNXR107304, MNXR141048

13. ATP:(R)-mevalonate 5-phosphotransferase, EC 2.7.1.36
   ATP + Mevalonic acid -> 5-phosphomevalonate + ADP + H+  (cytosol)
   Rhea 17068; KEGG R02245; MetaNetX MNXR101495, MNXR141925

14. ATP:(R)-5-phosphomevalonate phosphotransferase, EC 2.7.4.2
   ATP + H+ + 5-phosphomevalonate -> ADP + 5-diphosphomevalonate  (cytosol)
   Rhea 16344; KEGG R03245; MetaNetX MNXR103043

15. ATP:(R)-5-diphosphomevalonate carboxy-lyase (adding ATP; isopentenyl-diphosphate-forming), EC 4.1.1.33
   5-diphosphomevalonate + ATP -> ADP + Phosphate + CO2 + Isopentenyldiphosphate  (cytosol)
   Rhea 23733, 23735; KEGG R01121; MetaNetX MNXR97776

Subsystem: Terpenoid backbone biosynthesis